Carotenoid biosynthesis in an organism or community that the file does not name
Subsystem of acIB-AMD-6 (celawson87/reverseEcology), a genome-scale metabolic model of an organism or community that the file does not name. It holds 3 reactions and 2 genes.
The model file names no subsystems; reactions are grouped by the subsystem or pathway that their identifiers have in BiGG, VMH, KEGG or MetaCyc, so a group may be only a fragment of its pathway.

1. Geranylgeranyl-diphosphate:geranylgeranyl-diphosphate (rxn01489_c), EC 2.5.1.32, 2.5.1.99
   2 Geranylgeranyl diphosphate => PPi + Prephytoene diphosphate  (cytosol)
   Genes: acIB-AMD-6_CDS_634 or acIB-AMD-6_CDS_1001

2. prephytoene diphosphate:geranylgeranyl-diphosphate (rxn05031_c), EC 2.5.1.32
   Prephytoene diphosphate => PPi + Phytoene  (cytosol)
   Genes: acIB-AMD-6_CDS_634 or acIB-AMD-6_CDS_1001

3. prephytoene diphosphate:geranylgeranyl-diphosphate (rxn02945_c), EC 2.5.1.32
   Prephytoene diphosphate => PPi + 15-cis-Phytoene  (cytosol)
   Genes: acIB-AMD-6_CDS_634 or acIB-AMD-6_CDS_1001